A KEGG organism pathway
Organism: Pseudoxanthomonas suwonensis J1 (Prokaryotes > Bacteria > other Gammaproteobacteria > Pseudoxanthomonas)
Projected from a reference pathway through KEGG orthologs, so not all of it need apply to this organism.

[Reaction sequence 1]
(1) L-Aspartate => 4-Phospho-L-aspartate. ATP + L-Aspartate <=> ADP + 4-Phospho-L-aspartate (R00480, EC 2.7.2.4). Catalysed by bifunctional aspartokinase / homoserine dehydrogenase 1: WQ53_01165; bifunctional diaminopimelate decarboxylase / aspartate kinase: WQ53_12420.
(2) 4-Phospho-L-aspartate => L-Aspartate 4-semialdehyde. L-Aspartate 4-semialdehyde + Orthophosphate + NADP+ <=> 4-Phospho-L-aspartate + NADPH + H+ (R02291, EC 1.2.1.11). Catalysed by aspartate-semialdehyde dehydrogenase: WQ53_01725.
(3) L-Aspartate 4-semialdehyde => (2S,4S)-4-Hydroxy-2,3,4,5-tetrahydrodipicolinate. L-Aspartate 4-semialdehyde + Pyruvate <=> (2S,4S)-4-Hydroxy-2,3,4,5-tetrahydrodipicolinate + H2O (R10147, EC 4.3.3.7). Catalysed by 4-hydroxy-tetrahydrodipicolinate synthase: WQ53_13290, WQ53_02485.
(4) (2S,4S)-4-Hydroxy-2,3,4,5-tetrahydrodipicolinate => 2,3,4,5-Tetrahydrodipicolinate. 2,3,4,5-Tetrahydrodipicolinate + NAD+ + H2O <=> (2S,4S)-4-Hydroxy-2,3,4,5-tetrahydrodipicolinate + NADH + H+ (R04198, EC 1.17.1.8). Catalysed by 4-hydroxy-tetrahydrodipicolinate reductase: WQ53_14570. Alternatively: 2,3,4,5-Tetrahydrodipicolinate + NADP+ + H2O <=> (2S,4S)-4-Hydroxy-2,3,4,5-tetrahydrodipicolinate + NADPH + H+ (R04199, EC 1.17.1.8). Catalysed by 4-hydroxy-tetrahydrodipicolinate reductase: WQ53_14570.
(5) 2,3,4,5-Tetrahydrodipicolinate => N-Succinyl-2-L-amino-6-oxoheptanedioate. Succinyl-CoA + 2,3,4,5-Tetrahydrodipicolinate + H2O <=> CoA + N-Succinyl-2-L-amino-6-oxoheptanedioate (R04365, EC 2.3.1.117). Catalysed by 2,3,4,5-tetrahydropyridine-2,6-dicarboxylate N-succinyltransferase: WQ53_12835.
(6) N-Succinyl-2-L-amino-6-oxoheptanedioate <=> N-Succinyl-LL-2,6-diaminoheptanedioate. N-Succinyl-LL-2,6-diaminoheptanedioate + 2-Oxoglutarate <=> N-Succinyl-2-L-amino-6-oxoheptanedioate + L-Glutamate (R04475, EC 2.6.1.17). Catalysed by acetylornithine/N-succinyldiaminopimelate aminotransferase: WQ53_04970.
(7) N-Succinyl-LL-2,6-diaminoheptanedioate => LL-2,6-Diaminoheptanedioate. N-Succinyl-LL-2,6-diaminoheptanedioate + H2O <=> Succinate + LL-2,6-Diaminoheptanedioate (R02734, EC 3.5.1.18). Catalysed by succinyl-diaminopimelate desuccinylase: WQ53_12845.
(8) LL-2,6-Diaminoheptanedioate <=> meso-2,6-Diaminoheptanedioate (R02735, EC 5.1.1.7). Catalysed by diaminopimelate epimerase: WQ53_06580.
(9) meso-2,6-Diaminoheptanedioate => L-Lysine. meso-2,6-Diaminoheptanedioate <=> L-Lysine + CO2 (R00451, EC 4.1.1.20). Catalysed by bifunctional diaminopimelate decarboxylase / aspartate kinase: WQ53_12420.

[Further reactions]
2-Oxoadipate <=> L-2-Aminoadipate. L-2-Aminoadipate + 2-Oxoglutarate <=> 2-Oxoadipate + L-Glutamate (R01939, EC 2.6.1.39). Catalysed by 2-aminoadipate transaminase: WQ53_15200.
meso-2,6-Diaminoheptanedioate => UDP-N-acetylmuramoyl-L-alanyl-gamma-D-glutamyl-meso-2,6-diaminopimelate. ATP + UDP-N-acetylmuramoyl-L-alanyl-D-glutamate + meso-2,6-Diaminoheptanedioate <=> ADP + Orthophosphate + UDP-N-acetylmuramoyl-L-alanyl-gamma-D-glutamyl-meso-2,6-diaminopimelate (R02788, EC 6.3.2.13). Catalysed by UDP-N-acetylmuramoyl-L-alanyl-D-glutamate--2,6-diaminopimelate ligase: WQ53_11495.
UDP-N-acetylmuramoyl-L-alanyl-gamma-D-glutamyl-meso-2,6-diaminopimelate => UDP-N-acetylmuramoyl-L-alanyl-D-glutamyl-6-carboxy-L-lysyl-D-alanyl-D-alanine. ATP + UDP-N-acetylmuramoyl-L-alanyl-gamma-D-glutamyl-meso-2,6-diaminopimelate + D-Alanyl-D-alanine <=> ADP + Orthophosphate + UDP-N-acetylmuramoyl-L-alanyl-D-glutamyl-6-carboxy-L-lysyl-D-alanyl-D-alanine (R04617, EC 6.3.2.10). Catalysed by UDP-N-acetylmuramoyl-tripeptide--D-alanyl-D-alanine ligase: WQ53_11500.
L-Homoserine <=> L-Aspartate 4-semialdehyde. L-Homoserine + NAD+ <=> L-Aspartate 4-semialdehyde + NADH + H+ (R01773, EC 1.1.1.3). Catalysed by homoserine dehydrogenase: WQ53_12145; bifunctional aspartokinase / homoserine dehydrogenase 1: WQ53_01165.
L-Homoserine <=> L-Aspartate 4-semialdehyde. L-Homoserine + NADP+ <=> L-Aspartate 4-semialdehyde + NADPH + H+ (R01775, EC 1.1.1.3). Catalysed by homoserine dehydrogenase: WQ53_12145; bifunctional aspartokinase / homoserine dehydrogenase 1: WQ53_01165.

Name of this pathway: Lysine biosynthesis - Pseudoxanthomonas suwonensis J1
KEGG pathway psuw00300
Class: Metabolism > Amino acid metabolism

[Modules complete in this genome]
Lysine biosynthesis, succinyl-DAP pathway, aspartate => lysine (M00016)
